One subsystem of Path2Models BMID000000140972, a genome-scale metabolic model of Cupriavidus necator (strain ATCC 43291 / DSM 13513 / N-1): 12 reactions and 26 genes.
The model assigns no subsystems; reactions are grouped by the KEGG pathway of their KEGG reaction, so a group may be only a fragment of its pathway. Arrows are two-way because the pipeline did not curate directions.

reaction | equation | compartment | EC | gene rule | PMID
R07671 | ascorbate + Protein N(pi)-phospho-L-histidine ⇌ Protein histidine + L-ascorbate-6-phosphate | intracellular | 2.7.1.69 | CNE_RS01675 [CNE_1c03400] | -
L-Gulono-1,4-lactone lactonohydrolase | H2O + L-gulono-1,4-lactone ⇌ H(+) + L-gulonate | intracellular | 3.1.1.17, 3.1.1.25 | CNE_RS14460 [CNE_1c29660] or CNE_RS20015 [CNE_2c03890] or MetaCyc_GH0Z_6718_MONOMER or MetaCyc_GH0Z_2966_MONOMER or MetaCyc_GH0Z_4088_MONOMER | -
R03277 | pyruvate + 2-hydroxy-3-oxopropanoate ⇌ 2-dehydro-3-deoxy-D-glucarate(2-) | intracellular | 4.1.2.20 | MetaCyc_GH0Z_5178_MONOMER | -
D-glucarate hydro-lyase | H2O + 2-dehydro-3-deoxy-D-glucarate(2-) ⇌ D-glucarate | intracellular | 4.2.1.40 | gudD [CNE_2c01110] | -
D-Glucarate hydro-lyase | H2O + 5-dehydro-4-deoxy-D-glucarate(2-) ⇌ D-glucarate | intracellular | 4.2.1.40 | gudD [CNE_2c01110] or MetaCyc_GH0Z_3812_MONOMER | -
D-Glucuronolactone:NAD+ oxidoreductase | 3 H(+) + NADH(2-) + D-glucarate ⇌ D-glucurono-6,3-lactone + 2 H2O + NAD(+) | intracellular | 1.2.1.3 | CNE_RS03660 [CNE_1c07510] or CNE_RS08375 [CNE_1c17170] or amaB [CNE_1c32830] or CNE_RS27035 [CNE_2c18350] or adh [CNE_2c19240] or CNE_RS32935 [CNE_BB1p06050] or CNE_RS33505 [CNE_BB1p07320] | -
UDP-glucose:NAD+ 6-oxidoreductase | H2O + UDP-D-glucose(2-) + 2 NAD(+) ⇌ 3 H(+) + 2 NADH(2-) + UDP-alpha-D-glucuronate(3-) | intracellular | 1.1.1.22 | CNE_RS03965 [CNE_1c08150] or MetaCyc_GH0Z_815_MONOMER | -
L-galactose:NAD+ 1-oxidoreductase | H(+) + NADH(2-) + L-galactono-1,4-lactone ⇌ L-galactopyranose + NAD(+) | intracellular | 1.1.1.122, 1.1.1.316 | CNE_RS28490 [CNE_2c21340] | -
5-Dehydro-4-deoxy-D-glucarate tartronate-semialdehyde-lyase | pyruvate + 2-hydroxy-3-oxopropanoate ⇌ 5-dehydro-4-deoxy-D-glucarate(2-) | intracellular | 4.1.2.20 | MetaCyc_GH0Z_5178_MONOMER | -
galactarate hydro-lyase (5-dehydro-4-deoxy-D-glucarate-forming) | H2O + 5-dehydro-4-deoxy-D-glucarate(2-) ⇌ D-galactarate | intracellular | 4.2.1.42 | garD [CNE_2c09260] or MetaCyc_GH0Z_1244_MONOMER or MetaCyc_GH0Z_4038_MONOMER or MetaCyc_GH0Z_4619_MONOMER | -
5-Dehydro-4-deoxy-D-glucarate hydro-lyase (decarboxylating) | H(+) + 5-dehydro-4-deoxy-D-glucarate(2-) ⇌ CO(2) + H2O + 2,5-dioxopentanoate | intracellular | 4.2.1.41 | kdgD [CNE_2c01160] or MetaCyc_GH0Z_3816_MONOMER | -
2,5-dioxopentanoate:NADP+ 5-oxidoreductase | H2O + NADP(+) + 2,5-dioxopentanoate ⇌ 2 H(+) + 2-oxoglutarate + NADPH | intracellular | 1.2.1.-, 1.2.1.26, 1.2.1.3 | CNE_RS03660 [CNE_1c07510] or CNE_RS08375 [CNE_1c17170] or amaB [CNE_1c32830] or CNE_RS27035 [CNE_2c18350] or adh [CNE_2c19240] or CNE_RS32935 [CNE_BB1p06050] or CNE_RS33505 [CNE_BB1p07320] or MetaCyc_GH0Z_3815_MONOMER | -

Genes: CNE_RS03965, MetaCyc_GH0Z_815_MONOMER, CNE_RS03660, CNE_RS08375, amaB, CNE_RS27035, adh, CNE_RS32935, CNE_RS33505, MetaCyc_GH0Z_3815_MONOMER, CNE_RS01675, CNE_RS28490, gudD, MetaCyc_GH0Z_3812_MONOMER, garD, MetaCyc_GH0Z_1244_MONOMER, MetaCyc_GH0Z_4038_MONOMER, MetaCyc_GH0Z_4619_MONOMER, kdgD, MetaCyc_GH0Z_3816_MONOMER, CNE_RS14460, CNE_RS20015, MetaCyc_GH0Z_6718_MONOMER, MetaCyc_GH0Z_2966_MONOMER, MetaCyc_GH0Z_4088_MONOMER, MetaCyc_GH0Z_5178_MONOMER

Subsystem: Ascorbate and aldarate metabolism